A KEGG organism pathway
Organism: Rossellomorea sp. y25 (Prokaryotes > Bacteria > Bacilli > Rossellomorea) (part 8 of 8)
The steps and any description are KEGG's general ones. This genome's genes are matched to them by orthology.

[Further reactions]
- Peptide <=> L-Proline. Peptide + H2O <=> L-Proline + Peptide (R00135, EC 3.4.11.5). Catalysed by proline iminopeptidase: V2W31_03330, V2W31_17025, V2W31_17130.
- L-Asparagine <=> L-Aspartate. L-Asparagine + H2O <=> L-Aspartate + Ammonia (R00485, EC 3.5.1.1). Catalysed by L-asparaginase: V2W31_14260.
- L-Asparagine <=> L-Aspartate. ATP + L-Aspartate + L-Glutamine + H2O <=> AMP + Diphosphate + L-Asparagine + L-Glutamate (R00578, EC 6.3.5.4). Catalysed by asparagine synthase (glutamine-hydrolysing): asnB (V2W31_08030).
- ITP <=> IDP. ITP + H2O <=> IDP + Orthophosphate (R00719, EC 3.6.1.73). Catalysed by inosine/xanthosine triphosphatase: V2W31_18190.
- ITP <=> IMP. ITP + H2O <=> IMP + Diphosphate (R00720, EC 3.6.1.66). Catalysed by XTP/dITP diphosphohydrolase: V2W31_16605.
- ITP <=> IDP. ATP + IDP <=> ADP + ITP (R00722, EC 2.7.4.6). Catalysed by nucleoside-diphosphate kinase: ndk.
- Ethanol <=> Acetaldehyde. Ethanol + NAD+ <=> Acetaldehyde + NADH + H+ (R00754, EC 1.1.1.1). Catalysed by S-(hydroxymethyl)glutathione dehydrogenase / alcohol dehydrogenase: V2W31_04675.
- D-Ribose <=> D-Ribose 5-phosphate. ATP + D-Ribose <=> ADP + D-Ribose 5-phosphate (R01051, EC 2.7.1.15). Catalysed by ribokinase: rbsK (V2W31_17625).
- ADP-ribose <=> D-Ribose 5-phosphate. ADP-ribose + H2O <=> AMP + D-Ribose 5-phosphate (R01054, EC 3.6.1.13, 3.6.1.-). Catalysed by ADP-ribose diphosphatase: V2W31_14530.
- Butanal <=> Butanoyl-CoA. Butanal + CoA + NAD+ <=> Butanoyl-CoA + NADH + H+ (R01172, EC 1.2.1.10). Catalysed by acetaldehyde dehydrogenase: V2W31_07740.
- Butanoylphosphate <=> Butanoyl-CoA. Butanoyl-CoA + Orthophosphate <=> CoA + Butanoylphosphate (R01174, EC 2.3.1.19). Catalysed by phosphate butyryltransferase: yqiS (V2W31_14810).
- O-Acetyl-L-homoserine <=> L-Homocysteine. O-Acetyl-L-homoserine + Hydrogen sulfide <=> L-Homocysteine + Acetate (R01287, EC 2.5.1.49). Catalysed by O-acetylhomoserine (thiol)-lyase: V2W31_20215.
- 2-Oxosuccinamate <=> Oxaloacetate. 2-Oxosuccinamate + H2O <=> Oxaloacetate + Ammonia (R00348, EC 3.5.1.3). Catalysed by omega-amidase: V2W31_08725.
- Acyl-[acyl-carrier protein] <=> trans-2,3-Dehydroacyl-[acyl-carrier protein]. Acyl-[acyl-carrier protein] + NADP+ <=> trans-2,3-Dehydroacyl-[acyl-carrier protein] + NADPH + H+ (R01404, EC 1.3.1.10, 1.3.1.104). Catalysed by enoyl-[acyl-carrier protein] reductase I: fabI; enoyl-[acyl-carrier protein] reductase III: fabL.
- Cob(I)alamin <=> Cobamide coenzyme. ATP + Cob(I)alamin <=> Triphosphate + Cobamide coenzyme (R01492, EC 2.5.1.17). Catalysed by cob(I)alamin adenosyltransferase: V2W31_06735, V2W31_12675.
- Deoxycytidine <=> dCMP. dCMP + H2O <=> Deoxycytidine + Orthophosphate (R01664, EC 3.1.3.5). Catalysed by 2',3'-cyclic-nucleotide 2'-phosphodiesterase / 3'-nucleotidase / 5'-nucleotidase: V2W31_05805, V2W31_20725.
- Deoxycytidine <=> dCMP. ATP + Deoxycytidine <=> ADP + dCMP (R01666, EC 2.7.1.74). Catalysed by deoxyadenosine/deoxycytidine kinase: V2W31_00115.
- Butanoylphosphate <=> Butanoic acid. ATP + Butanoic acid <=> ADP + Butanoylphosphate (R01688, EC 2.7.2.7). Catalysed by butyrate kinase: buk (V2W31_14800).
- Butanoic acid <=> Butanoyl-CoA. Butanoyl-CoA + Acetate <=> Butanoic acid + Acetyl-CoA (R01179, EC 2.8.3.8). Catalysed by acetate CoA/acetoacetate CoA-transferase alpha subunit: V2W31_13560; acetate CoA/acetoacetate CoA-transferase beta subunit: V2W31_13555.
- (R)-S-Lactoylglutathione <=> (R)-Lactate. (R)-S-Lactoylglutathione + H2O <=> Glutathione + (R)-Lactate (R01736, EC 3.1.2.6). Catalysed by hydroxyacylglutathione hydrolase: V2W31_15115.
- O-Acetyl-L-homoserine <=> L-Homoserine. Acetyl-CoA + L-Homoserine <=> CoA + O-Acetyl-L-homoserine (R01776, EC 2.3.1.31). Catalysed by homoserine O-acetyltransferase/O-succinyltransferase: V2W31_20210.
- O-Acetyl-L-homoserine <=> L-Homocysteine. O-Acetyl-L-homoserine + Thiosulfate + Thioredoxin + H+ <=> L-Homocysteine + Sulfite + Thioredoxin disulfide + Acetate (R02026). Catalysed by cystathionine gamma-synthase: V2W31_10675; O-acetylhomoserine (thiol)-lyase: V2W31_20215.
- Imidazole-4-acetaldehyde <=> Imidazole-4-acetate. Imidazole-4-acetaldehyde + NAD+ + H2O <=> Imidazole-4-acetate + NADH + H+ (R04065, EC 1.2.1.3). Catalysed by aldehyde dehydrogenase (NAD+): V2W31_02310, V2W31_18865.
- D-Mannitol 1-phosphate <=> D-Fructose 6-phosphate. D-Mannitol 1-phosphate + NAD+ <=> D-Fructose 6-phosphate + NADH + H+ (R00758, EC 1.1.1.17). Catalysed by mannitol-1-phosphate 5-dehydrogenase: V2W31_05580.
- (S)-Lactaldehyde <=> (S)-Lactate. (S)-Lactaldehyde + NAD+ + H2O <=> (S)-Lactate + NADH + H+ (R01446, EC 1.2.1.22). Catalysed by lactaldehyde dehydrogenase / glycolaldehyde dehydrogenase: aldA.
- (S)-Lactaldehyde <=> Methylglyoxal. (S)-Lactaldehyde + NADP+ <=> Methylglyoxal + NADPH + H+ (R02260, EC 1.1.1.283). Catalysed by methylglyoxal/glyoxal reductase: V2W31_05715, V2W31_07085.
- Nicotinamide-beta-riboside <=> Nicotinamide. Nicotinamide-beta-riboside + Orthophosphate <=> Nicotinamide + alpha-D-Ribose 1-phosphate (R02294, EC 2.4.2.1). Catalysed by purine-nucleoside phosphorylase: V2W31_14495; purine-nucleoside phosphorylase: deoD.
- Nicotinamide-beta-riboside <=> Nicotinamide D-ribonucleotide. Nicotinamide D-ribonucleotide + H2O <=> Nicotinamide-beta-riboside + Orthophosphate (R02323, EC 3.1.3.5). Catalysed by 2',3'-cyclic-nucleotide 2'-phosphodiesterase / 3'-nucleotidase / 5'-nucleotidase: V2W31_05805, V2W31_20725.
- Nicotinamide D-ribonucleotide <=> NAD+. ATP + Nicotinamide D-ribonucleotide <=> Diphosphate + NAD+ (R00137, EC 2.7.7.18). Catalysed by nicotinate-nucleotide adenylyltransferase: V2W31_15670.
- Deoxyuridine <=> dUMP. ATP + Deoxyuridine <=> ADP + dUMP (R02099, EC 2.7.1.21). Catalysed by thymidine kinase: V2W31_22150.
- Deoxyuridine <=> dUMP. dUMP + H2O <=> Deoxyuridine + Orthophosphate (R02102, EC 3.1.3.5). Catalysed by 2',3'-cyclic-nucleotide 2'-phosphodiesterase / 3'-nucleotidase / 5'-nucleotidase: V2W31_05805, V2W31_20725.
- Deoxyuridine <=> Uracil. Deoxyuridine + Orthophosphate <=> Uracil + 2-Deoxy-D-ribose 1-phosphate (R02484, EC 2.4.2.2, 2.4.2.1). Catalysed by pyrimidine-nucleoside phosphorylase: V2W31_14490; purine-nucleoside phosphorylase: V2W31_14495; purine-nucleoside phosphorylase: deoD.
- (R)-S-Lactoylglutathione <=> Methylglyoxal. (R)-S-Lactoylglutathione <=> Glutathione + Methylglyoxal (R02530, EC 4.4.1.5). Catalysed by lactoylglutathione lyase: V2W31_04400, V2W31_11405.
- Mannitol <=> D-Mannitol 1-phosphate. Protein N(pi)-phospho-L-histidine + Mannitol <=> Protein histidine + D-Mannitol 1-phosphate (R02704, EC 2.7.1.197). Catalysed by mannitol PTS system EIICBA or EIICB component: V2W31_05570.
- beta-D-Fructose 6-phosphate <=> alpha-D-Glucose 6-phosphate. alpha-D-Glucose 6-phosphate <=> beta-D-Fructose 6-phosphate (R02740, EC 5.3.1.9). Catalysed by glucose-6-phosphate isomerase: V2W31_18850.
- 2-Deoxy-D-ribose 1-phosphate <=> 2-Deoxy-D-ribose 5-phosphate (R02749, EC 5.4.2.7). Catalysed by phosphopentomutase: deoB.
- 2-Deoxy-D-ribose 5-phosphate <=> D-Glyceraldehyde 3-phosphate. 2-Deoxy-D-ribose 5-phosphate <=> D-Glyceraldehyde 3-phosphate + Acetaldehyde (R01066, EC 4.1.2.4). Catalysed by deoxyribose-phosphate aldolase: deoC (V2W31_15550).
- 2-Deoxy-D-ribose 5-phosphate <=> Deoxyribose. 2-Deoxy-D-ribose 5-phosphate + ADP <=> Deoxyribose + ATP (R02750, EC 2.7.1.15). Catalysed by ribokinase: rbsK.
- 3-Oxoacyl-[acyl-carrier protein] <=> (3R)-3-Hydroxyacyl-[acyl-carrier protein]. (3R)-3-Hydroxyacyl-[acyl-carrier protein] + NADP+ <=> 3-Oxoacyl-[acyl-carrier protein] + NADPH + H+ (R02767, EC 1.1.1.100). Catalysed by 3-oxoacyl-[acyl-carrier protein] reductase: V2W31_05470, fabG, V2W31_10255, V2W31_13405, V2W31_20490.
- (3R)-3-Hydroxyacyl-[acyl-carrier protein] <=> trans-2,3-Dehydroacyl-[acyl-carrier protein]. (3R)-3-Hydroxyacyl-[acyl-carrier protein] <=> trans-2,3-Dehydroacyl-[acyl-carrier protein] + H2O (R10208, EC 4.2.1.59). Catalysed by 3-hydroxyacyl-[acyl-carrier-protein] dehydratase: fabZ.
- UDP-N-acetylmuramoyl-L-alanine <=> UDP-N-acetylmuramoyl-L-alanyl-D-glutamate. ATP + UDP-N-acetylmuramoyl-L-alanine + D-Glutamate <=> ADP + Orthophosphate + UDP-N-acetylmuramoyl-L-alanyl-D-glutamate (R02783, EC 6.3.2.9). Catalysed by UDP-N-acetylmuramoylalanine--D-glutamate ligase: murD (V2W31_09465).
- UDP-N-acetylmuramoyl-L-alanyl-D-glutamate <=> UDP-N-acetylmuramoyl-L-alanyl-gamma-D-glutamyl-L-lysine. ATP + UDP-N-acetylmuramoyl-L-alanyl-D-glutamate + L-Lysine <=> ADP + Orthophosphate + UDP-N-acetylmuramoyl-L-alanyl-gamma-D-glutamyl-L-lysine (R02786, EC 6.3.2.7). Catalysed by UDP-N-acetylmuramoyl-L-alanyl-D-glutamate-L-lysine ligase: V2W31_08590.
- UDP-N-acetylmuramoyl-L-alanyl-gamma-D-glutamyl-L-lysine <=> UDPMurNAc(oyl-L-Ala-D-gamma-Glu-L-Lys-D-Ala-D-Ala). ATP + UDP-N-acetylmuramoyl-L-alanyl-gamma-D-glutamyl-L-lysine + D-Alanyl-D-alanine <=> ADP + Orthophosphate + UDPMurNAc(oyl-L-Ala-D-gamma-Glu-L-Lys-D-Ala-D-Ala) (R04573, EC 6.3.2.10). Catalysed by UDP-N-acetylmuramoyl-tripeptide--D-alanyl-D-alanine ligase: murF.
- UDPMurNAc(oyl-L-Ala-D-gamma-Glu-L-Lys-D-Ala-D-Ala) <=> MurAc(oyl-L-Ala-D-gamma-Glu-L-Lys-D-Ala-D-Ala)-diphospho-undecaprenol. UDPMurNAc(oyl-L-Ala-D-gamma-Glu-L-Lys-D-Ala-D-Ala) + di-trans,poly-cis-Undecaprenyl phosphate <=> UMP + MurAc(oyl-L-Ala-D-gamma-Glu-L-Lys-D-Ala-D-Ala)-diphospho-undecaprenol (R05629, EC 2.7.8.13). Catalysed by phospho-N-acetylmuramoyl-pentapeptide-transferase: mraY.
- MurAc(oyl-L-Ala-D-gamma-Glu-L-Lys-D-Ala-D-Ala)-diphospho-undecaprenol <=> Undecaprenyl-diphospho-N-acetylmuramoyl-(N-acetylglucosamine)-L-alanyl-gamma-D-glutamyl-L-lysyl-D-alanyl-D-alanine. MurAc(oyl-L-Ala-D-gamma-Glu-L-Lys-D-Ala-D-Ala)-diphospho-undecaprenol + UDP-N-acetyl-alpha-D-glucosamine <=> Undecaprenyl-diphospho-N-acetylmuramoyl-(N-acetylglucosamine)-L-alanyl-gamma-D-glutamyl-L-lysyl-D-alanyl-D-alanine + UDP (R05662, EC 2.4.1.227). Catalysed by UDP-N-acetylglucosamine--N-acetylmuramyl-(pentapeptide) pyrophosphoryl-undecaprenol N-acetylglucosamine transferase: V2W31_13375.
- XTP <=> Xanthosine 5'-phosphate. XTP + H2O <=> Xanthosine 5'-phosphate + Diphosphate (R02720, EC 3.6.1.66). Catalysed by XTP/dITP diphosphohydrolase: V2W31_16605.
- Pantetheine <=> Pantetheine 4'-phosphate. ATP + Pantetheine <=> ADP + Pantetheine 4'-phosphate (R02971, EC 2.7.1.33). Catalysed by type III pantothenate kinase: V2W31_00440; type II pantothenate kinase: coaW.
- 3-Mercaptolactate <=> Mercaptopyruvate. 3-Mercaptolactate + NAD+ <=> Mercaptopyruvate + NADH + H+ (R03104, EC 1.1.1.27). Catalysed by L-lactate dehydrogenase: V2W31_07000.
- UDP-N-acetylmuramoyl-L-alanine <=> UDP-N-acetylmuramate. ATP + UDP-N-acetylmuramate + L-Alanine <=> ADP + Orthophosphate + UDP-N-acetylmuramoyl-L-alanine (R03193, EC 6.3.2.8). Catalysed by UDP-N-acetylmuramate--alanine ligase: murC (V2W31_18130).
- O-Acetyl-L-homoserine <=> L-Cystathionine. O-Acetyl-L-homoserine + L-Cysteine <=> L-Cystathionine + Acetate (R03217, EC 2.5.1.48). Catalysed by cystathionine gamma-synthase: V2W31_10675.
- 4-Trimethylammoniobutanal <=> 4-Trimethylammoniobutanoate. 4-Trimethylammoniobutanal + NAD+ + H2O <=> 4-Trimethylammoniobutanoate + NADH + H+ (R03283, EC 1.2.1.3). Catalysed by aldehyde dehydrogenase (NAD+): V2W31_02310, V2W31_18865.
- 3-Hydroxyphenylacetate <=> 3,4-Dihydroxyphenylacetate. 3-Hydroxyphenylacetate + Oxygen + NADH + H+ <=> 3,4-Dihydroxyphenylacetate + NAD+ + H2O (R03299, EC 1.14.14.9). Catalysed by anthranilate 3-monooxygenase (FAD) / 4-hydroxyphenylacetate 3-monooxygenase: V2W31_07705.
- 2',3'-Cyclic AMP <=> 3'-AMP. 2',3'-Cyclic AMP + H2O <=> 3'-AMP (R03537, EC 3.1.4.16). Catalysed by 2',3'-cyclic-nucleotide 2'-phosphodiesterase / 3'-nucleotidase: V2W31_19345; 2',3'-cyclic-nucleotide 2'-phosphodiesterase / 3'-nucleotidase / 5'-nucleotidase: V2W31_05805, V2W31_20725; 2',3'-cyclic-nucleotide 2'-phosphodiesterase: V2W31_10295.
- 3'-AMP <=> Adenosine. 3'-AMP + H2O <=> Adenosine + Orthophosphate (R01562, EC 3.1.3.6). Catalysed by 2',3'-cyclic-nucleotide 2'-phosphodiesterase / 3'-nucleotidase: V2W31_19345; 2',3'-cyclic-nucleotide 2'-phosphodiesterase / 3'-nucleotidase / 5'-nucleotidase: V2W31_05805, V2W31_20725.
- 2',3'-Cyclic UMP <=> 3'-UMP. 2',3'-Cyclic UMP + H2O <=> 3'-UMP (R03538, EC 3.1.4.16). Catalysed by 2',3'-cyclic-nucleotide 2'-phosphodiesterase / 3'-nucleotidase: V2W31_19345; 2',3'-cyclic-nucleotide 2'-phosphodiesterase / 3'-nucleotidase / 5'-nucleotidase: V2W31_05805, V2W31_20725; 2',3'-cyclic-nucleotide 2'-phosphodiesterase: V2W31_10295.
- 3'-UMP <=> Uridine. 3'-UMP + H2O <=> Uridine + Orthophosphate (R01877, EC 3.1.3.6). Catalysed by 2',3'-cyclic-nucleotide 2'-phosphodiesterase / 3'-nucleotidase: V2W31_19345; 2',3'-cyclic-nucleotide 2'-phosphodiesterase / 3'-nucleotidase / 5'-nucleotidase: V2W31_05805, V2W31_20725.
- Carbamate <=> Carbamoyl phosphate. ATP + Carbamate <=> ADP + Carbamoyl phosphate (R01395, EC 6.3.5.5). Catalysed by carbamoyl-phosphate synthase large subunit: V2W31_01865, carB; carbamoyl-phosphate synthase small subunit: V2W31_01860, V2W31_09595.
- D-Allose 6-phosphate <=> D-Allulose 6-phosphate (R09030, EC 5.3.1.6). Catalysed by ribose 5-phosphate isomerase B: rpiB.
- L-Selenocysteine <=> L-Alanine + Hydrogen selenide. L-Selenocysteine + Reduced acceptor <=> Hydrogen selenide + L-Alanine + Acceptor (R03599, EC 4.4.1.16). Catalysed by cysteine desulfurase / selenocysteine lyase: V2W31_19250.
- Hydrogen selenide <=> Selenophosphoric acid. ATP + Hydrogen selenide + H2O <=> AMP + Selenophosphoric acid + Orthophosphate (R03595, EC 2.7.9.3). Catalysed by selenide, water dikinase: selD (V2W31_12010).
- Selenophosphoric acid <=> L-Selenocysteinyl-tRNA(Sec). L-Seryl-tRNA(Sec) + Selenophosphoric acid <=> L-Selenocysteinyl-tRNA(Sec) + Orthophosphate (R08219, EC 2.9.1.1). Catalysed by L-seryl-tRNA(Ser) seleniumtransferase: selA (V2W31_12025).
- Phylloquinone <=> Phylloquinol. Phylloquinone + NADH + H+ <=> Phylloquinol + NAD+ (R03816, EC 1.6.5.2). Catalysed by NAD(P)H dehydrogenase (quinone): wrbA.
- Glutaminyl-tRNA <=> L-Glutamyl-tRNA(Gln). Glutaminyl-tRNA + L-Glutamate + Orthophosphate + ADP <=> L-Glutamyl-tRNA(Gln) + L-Glutamine + ATP + H2O (R03905, EC 6.3.5.7). Catalysed by aspartyl-tRNA(Asn)/glutamyl-tRNA(Gln) amidotransferase subunit A: gatA (V2W31_01900); aspartyl-tRNA(Asn)/glutamyl-tRNA(Gln) amidotransferase subunit B: gatB (V2W31_01905); aspartyl-tRNA(Asn)/glutamyl-tRNA(Gln) amidotransferase subunit C: gatC (V2W31_01895).
- L-Glutamyl-tRNA(Gln) <=> L-Glutamate. ATP + L-Glutamate + tRNA(Gln) <=> AMP + Diphosphate + L-Glutamyl-tRNA(Gln) (R03651, EC 6.1.1.24). Catalysed by nondiscriminating glutamyl-tRNA synthetase: gltX.
- 2',3'-Cyclic CMP <=> 3'-CMP. 2',3'-Cyclic CMP + H2O <=> 3'-CMP (R03929, EC 3.1.4.16). Catalysed by 2',3'-cyclic-nucleotide 2'-phosphodiesterase / 3'-nucleotidase: V2W31_19345; 2',3'-cyclic-nucleotide 2'-phosphodiesterase / 3'-nucleotidase / 5'-nucleotidase: V2W31_05805, V2W31_20725; 2',3'-cyclic-nucleotide 2'-phosphodiesterase: V2W31_10295.
- 3'-CMP <=> Cytidine. 3'-CMP + H2O <=> Cytidine + Orthophosphate (R02370, EC 3.1.3.6). Catalysed by 2',3'-cyclic-nucleotide 2'-phosphodiesterase / 3'-nucleotidase: V2W31_19345; 2',3'-cyclic-nucleotide 2'-phosphodiesterase / 3'-nucleotidase / 5'-nucleotidase: V2W31_05805, V2W31_20725.
- 3-Hydroxyisovaleryl-CoA <=> 3-Methylcrotonyl-CoA. 3-Hydroxyisovaleryl-CoA <=> 3-Methylcrotonyl-CoA + H2O (R04137, EC 4.2.1.17). Catalysed by enoyl-CoA hydratase: V2W31_02300.
- 2-Aminoethylphosphonate <=> Phosphonoacetaldehyde. 2-Aminoethylphosphonate + Pyruvate <=> Phosphonoacetaldehyde + L-Alanine (R04152, EC 2.6.1.37). Catalysed by 2-aminoethylphosphonate-pyruvate transaminase: phnW (V2W31_03930).
- (2S,3S)-3-Hydroxy-2-methylbutanoyl-CoA <=> 2-Methylbut-2-enoyl-CoA. (2S,3S)-3-Hydroxy-2-methylbutanoyl-CoA <=> 2-Methylbut-2-enoyl-CoA + H2O (R04204, EC 4.2.1.17). Catalysed by enoyl-CoA hydratase: V2W31_02300.
- 2-Methylbut-2-enoyl-CoA <=> (S)-2-Methylbutanoyl-CoA. (S)-2-Methylbutanoyl-CoA + Acceptor <=> 2-Methylbut-2-enoyl-CoA + Reduced acceptor (R03172, EC 1.3.8.1, 1.3.8.7). Catalysed by butyryl-CoA dehydrogenase: V2W31_22235; acyl-CoA dehydrogenase: V2W31_12270, V2W31_12310.
- 5-Hydroxyindoleacetaldehyde <=> 5-Hydroxyindoleacetate. 5-Hydroxyindoleacetaldehyde + NAD+ + H2O <=> 5-Hydroxyindoleacetate + H+ + NADH (R04903, EC 1.2.1.3). Catalysed by aldehyde dehydrogenase (NAD+): V2W31_02310, V2W31_18865.
- L-Selenocysteine <=> L-Selenocystathionine. O-Phosphorylhomoserine + L-Selenocysteine <=> L-Selenocystathionine + Orthophosphate (R04944, EC 2.5.1.48). Catalysed by cystathionine gamma-synthase: V2W31_10675.
- L-Selenocystathionine <=> Selenohomocysteine. L-Selenocystathionine + H2O <=> Selenohomocysteine + Ammonia + Pyruvate (R04941, EC 4.4.1.13). Catalysed by cysteine-S-conjugate beta-lyase: metC; cysteine-S-conjugate beta-lyase: V2W31_18950, V2W31_22510.
- Selenohomocysteine <=> L-Selenomethionine. Selenohomocysteine + 5-Methyltetrahydropteroyltri-L-glutamate <=> L-Selenomethionine + Tetrahydropteroyltri-L-glutamate (R09365, EC 2.1.1.13, 2.1.1.14). Catalysed by 5-methyltetrahydrofolate--homocysteine methyltransferase: metH; 5-methyltetrahydropteroyltriglutamate--homocysteine methyltransferase: metE; methionine synthase / methylenetetrahydrofolate reductase (NADH): V2W31_10685.
- L-Selenomethionine <=> Methaneselenol. L-Selenomethionine + H2O <=> Methaneselenol + Ammonia + 2-Oxobutanoate (R04770, EC 4.4.1.11). Catalysed by methionine-gamma-lyase: megL.
- L-Selenomethionine <=> Selenomethionyl-tRNA(Met). ATP + L-Selenomethionine + tRNA(Met) <=> AMP + Diphosphate + Selenomethionyl-tRNA(Met) (R04773, EC 6.1.1.10). Catalysed by methionyl-tRNA synthetase: metG (V2W31_00265), metG (V2W31_13160).
- L-Selenocysteine <=> L-Selenocystathionine. O-Succinyl-L-homoserine + L-Selenocysteine <=> L-Selenocystathionine + Succinate (R04946, EC 2.5.1.48). Catalysed by cystathionine gamma-synthase: V2W31_10675.
- 2',3'-Cyclic GMP <=> Guanosine 3'-phosphate. 2',3'-Cyclic GMP + H2O <=> Guanosine 3'-phosphate (R05135, EC 3.1.4.16). Catalysed by 2',3'-cyclic-nucleotide 2'-phosphodiesterase / 3'-nucleotidase: V2W31_19345; 2',3'-cyclic-nucleotide 2'-phosphodiesterase / 3'-nucleotidase / 5'-nucleotidase: V2W31_05805, V2W31_20725; 2',3'-cyclic-nucleotide 2'-phosphodiesterase: V2W31_10295.
- Guanosine 3'-phosphate <=> Guanosine. Guanosine 3'-phosphate + H2O <=> Guanosine + Orthophosphate (R02148, EC 3.1.3.6). Catalysed by 2',3'-cyclic-nucleotide 2'-phosphodiesterase / 3'-nucleotidase: V2W31_19345; 2',3'-cyclic-nucleotide 2'-phosphodiesterase / 3'-nucleotidase / 5'-nucleotidase: V2W31_05805, V2W31_20725.
- trans-3-Chloroacrylic acid <=> trans-3-Chloroallyl aldehyde. trans-3-Chloroallyl aldehyde + H2O <=> trans-3-Chloroacrylic acid + 2 H+ (R05237, EC 1.2.1.3). Catalysed by aldehyde dehydrogenase (NAD+): V2W31_02310, V2W31_18865.
- trans-3-Chloroallyl aldehyde <=> trans-3-Chloro-2-propene-1-ol. trans-3-Chloro-2-propene-1-ol + NAD+ <=> trans-3-Chloroallyl aldehyde + NADH + H+ (R05233, EC 1.1.1.1). Catalysed by S-(hydroxymethyl)glutathione dehydrogenase / alcohol dehydrogenase: V2W31_04675.
- cis-3-Chloroacrylic acid <=> cis-3-Chloroallyl aldehyde. cis-3-Chloroallyl aldehyde + H2O <=> cis-3-Chloroacrylic acid + 2 H+ (R05238, EC 1.2.1.3). Catalysed by aldehyde dehydrogenase (NAD+): V2W31_02310, V2W31_18865.
- cis-3-Chloroallyl aldehyde <=> cis-3-Chloro-2-propene-1-ol. cis-3-Chloro-2-propene-1-ol + NAD+ <=> cis-3-Chloroallyl aldehyde + NADH + H+ (R05234, EC 1.1.1.1). Catalysed by S-(hydroxymethyl)glutathione dehydrogenase / alcohol dehydrogenase: V2W31_04675.
- 2-Hydroxy-1,4-benzoquinone <=> Benzene-1,2,4-triol. 2-Hydroxy-1,4-benzoquinone + NADH + H+ <=> Benzene-1,2,4-triol + NAD+ (R05399, EC 1.6.5.7). Catalysed by 2-hydroxy-1,4-benzoquinone reductase: V2W31_04835.
- Chloroacetic acid <=> Chloroacetaldehyde. Chloroacetaldehyde + NAD+ + H2O <=> Chloroacetic acid + NADH + H+ (R05286, EC 1.2.1.3). Catalysed by aldehyde dehydrogenase (NAD+): V2W31_02310, V2W31_18865.
- Chloroacetic acid <=> Glycolate. Chloroacetic acid + H2O <=> Glycolate + Hydrochloric acid (R05287, EC 3.8.1.2). Catalysed by 2-haloacid dehalogenase: V2W31_22580.
- 4-Chlorocatechol <=> 5-Chloro-2-hydroxymuconic semialdehyde. 4-Chlorocatechol + Oxygen <=> 5-Chloro-2-hydroxymuconic semialdehyde (R05406, EC 1.13.11.2). Catalysed by catechol 2,3-dioxygenase: V2W31_19595.
- (R)-Lipoate <=> Lipoyl-AMP. ATP + (R)-Lipoate <=> Diphosphate + Lipoyl-AMP (R07770, EC 6.3.1.20). Catalysed by lipoate---protein ligase: V2W31_07695.
- Linamarin <=> Acetone cyanohydrin. Linamarin + H2O <=> Acetone cyanohydrin + beta-D-Glucose (R10040, EC 3.2.1.21). Catalysed by beta-glucosidase: bglX; beta-glucosidase: V2W31_02640.
- Maltose 6'-phosphate <=> Maltose. Maltose 6'-phosphate + H2O <=> Maltose + Orthophosphate (R10486, EC 3.1.3.90). Catalysed by maltose 6'-phosphate phosphatase: V2W31_03150.
- (S)-2-Aminobutanoate <=> 2-Oxobutanoate. (S)-2-Aminobutanoate + 2-Oxoglutarate <=> 2-Oxobutanoate + L-Glutamate (R10991, EC 2.6.1.42). Catalysed by branched-chain amino acid aminotransferase: ilvE.
- (R)-Lipoate <=> Enzyme N6-(lipoyl)lysine. ATP + (R)-Lipoate + [Lipoyl-carrier protein]-L-lysine <=> Protein N6-(lipoyl)lysine + AMP + Diphosphate (R11143, EC 6.3.1.20). Catalysed by lipoate---protein ligase: V2W31_07695.
- Isomaltose <=> D-Glucose. Isomaltose + H2O <=> alpha-D-Glucose + D-Glucose (R01718, EC 3.2.1.10). Catalysed by oligo-1,6-glucosidase: V2W31_07120.
- Acyl-[acyl-carrier protein] <=> Acyl phosphate. Acyl-[acyl-carrier protein] + Orthophosphate <=> Acyl phosphate + Acyl-carrier protein (R12240, EC 2.3.1.274). Catalysed by phosphate acyltransferase: plsX (V2W31_09745).
- (R)-Lipoate <=> Lipoylprotein. ATP + (R)-Lipoate + Glycine cleavage system H <=> Lipoylprotein + AMP + Diphosphate (R12433, EC 6.3.1.20). Catalysed by lipoate---protein ligase: V2W31_07695.
- Dihydrolipoate <=> Dihydrolipoyl-AMP. ATP + Dihydrolipoate <=> Dihydrolipoyl-AMP + Diphosphate (R12434). Catalysed by lipoate---protein ligase: V2W31_07695.
- Daidzin <=> Daidzein. Daidzin + H2O <=> Daidzein + beta-D-Glucose (R13051, EC 3.2.1.21). Catalysed by beta-glucosidase: bglX; beta-glucosidase: V2W31_02640.
- Acyl-[acyl-carrier protein] + Malonyl-[acyl-carrier protein] <=> 3-Oxoacyl-[acyl-carrier protein] + CO2 + Acyl-carrier protein (R02768, EC 2.3.1.179). Catalysed by 3-oxoacyl-[acyl-carrier-protein] synthase II: fabF, V2W31_20900.

[Other genes on the map]
- atpB (V2W31_22065): (GenBank) F0F1 ATP synthase subunit A [K02108]
- V2W31_22055: F0F1 ATP synthase subunit B [K02109]
- atpE (V2W31_22060): (GenBank) F0F1 ATP synthase subunit C [K02110]
- atpA (V2W31_22045): (GenBank) F0F1 ATP synthase subunit alpha [K02111; EC 7.1.2.2, 7.2.2.1]
- V2W31_02190: hypothetical protein [K02112; EC 7.1.2.2, 7.2.2.1]
- atpD (V2W31_22035): (GenBank) F0F1 ATP synthase subunit beta [K02112; EC 7.1.2.2, 7.2.2.1]
- V2W31_22050: F0F1 ATP synthase subunit delta [K02113]
- V2W31_22030: F0F1 ATP synthase subunit epsilon [K02114]
- V2W31_22040: F0F1 ATP synthase subunit gamma [K02115]
- ctaD (V2W31_09240): (GenBank) cytochrome c oxidase subunit I [K02274; EC 7.1.1.9]
- V2W31_13840: b(o/a)3-type cytochrome-c oxidase subunit 1 [K02274; EC 7.1.1.9]
- coxB (V2W31_09235): (GenBank) cytochrome c oxidase subunit II [K02275; EC 7.1.1.9]
- V2W31_13835: cytochrome c oxidase subunit II [K02275; EC 7.1.1.9]
- V2W31_09245: cytochrome (ubi)quinol oxidase subunit III [K02276; EC 7.1.1.9]
- ctaF (V2W31_09250): (GenBank) cytochrome c oxidase subunit IVB [K02277; EC 7.1.1.9]
- nagB (V2W31_18820): (GenBank) glucosamine-6-phosphate deaminase [K02564; EC 3.5.99.6]
- V2W31_18055: transglycosylase domain-containing protein [K03693]
- V2W31_19090: NAD(P)/FAD-dependent oxidoreductase [K03885; EC 1.6.5.9]
- V2W31_14065: ubiquinol-cytochrome c reductase iron-sulfur subunit [K03886; EC 7.1.1.8]
- V2W31_14060: cytochrome b6 [K03887; EC 7.1.1.8]
- V2W31_14055: c-type cytochrome [K03888; EC 7.1.1.8]
- V2W31_13935: PBP1A family penicillin-binding protein [K05366; EC 2.4.99.28, 3.4.16.4]
- V2W31_00085: D-alanyl-D-alanine carboxypeptidase family protein [K07258; EC 3.4.16.4]
- V2W31_11840: D-alanyl-D-alanine carboxypeptidase family protein [K07258; EC 3.4.16.4]
- V2W31_12855: D-alanyl-D-alanine carboxypeptidase family protein [K07258; EC 3.4.16.4]
- V2W31_14415: D-alanyl-D-alanine carboxypeptidase family protein [K07258; EC 3.4.16.4]
- V2W31_14485: D-alanyl-D-alanine carboxypeptidase family protein [K07258; EC 3.4.16.4]
- dacB (V2W31_18295): (GenBank) D-alanyl-D-alanine carboxypeptidase/D-alanyl-D-alanine-endopeptidase [K07259; EC 3.4.16.4, 3.4.21.-]
- vanY (V2W31_04635): (GenBank) VanY-A/VanY-F/VanY-M family D-Ala-D-Ala carboxypeptidase [K07260; EC 3.4.17.14]
- V2W31_13475: M15 family metallopeptidase [K07260; EC 3.4.17.14]
- V2W31_09445: stage V sporulation protein D [K08384]
- V2W31_09440: penicillin-binding protein [K08724]
- V2W31_18985: transglycosylase domain-containing protein [K18770; EC 2.4.99.28, 3.4.16.4]
- V2W31_22295: PBP1A family penicillin-binding protein [K21464; EC 2.4.99.28, 3.4.16.4]
- V2W31_11775: penicillin-binding protein 2 [K21465]
- V2W31_15310: penicillin-binding protein 2 [K21465]
- V2W31_08015: fumarylacetoacetate hydrolase family protein [K29029; EC 5.3.2.2]

Name of this pathway: Metabolic pathways - Rossellomorea sp. y25
KEGG pathway ross01100

[Modules complete in this genome]
- Valine/isoleucine biosynthesis, pyruvate => valine / 2-oxobutanoate => isoleucine (M00019)
- Serine biosynthesis, glycerate-3P => serine (M00020)
- Cysteine biosynthesis, serine => cysteine (M00021)
- Shikimate pathway, phosphoenolpyruvate + erythrose-4P => chorismate (M00022)
- Tryptophan biosynthesis, chorismate => tryptophan (M00023)
- Riboflavin biosynthesis, plants and bacteria, GTP => riboflavin/FMN/FAD (M00125)
- Tetrahydrofolate biosynthesis, GTP => THF (M00126)
- C10-C20 isoprenoid biosynthesis, bacteria (M00364)
- Histidine biosynthesis, PRPP => histidine (M00026)
- Ornithine biosynthesis, glutamate => ornithine (M00028)
- Pyrimidine degradation, uracil => beta-alanine, thymine => 3-aminoisobutanoate (M00046)
- De novo purine biosynthesis, PRPP + glutamine => IMP (M00048)
- Adenine ribonucleotide biosynthesis, IMP => ADP,ATP (M00049)
- Guanine ribonucleotide biosynthesis, IMP => GDP,GTP (M00050)
- Pyrimidine ribonucleotide biosynthesis, UMP => UDP/UTP,CDP/CTP (M00052)
- Deoxyribonucleotide biosynthesis, ADP/GDP/CDP/UDP => dATP/dGTP/dCTP/dUTP (M00053)
- Methionine salvage pathway (M00034)
- beta-Oxidation, acyl-CoA synthesis (M00086)
- Polyamine biosynthesis, arginine => agmatine => putrescine => spermidine (M00133)
- C1-unit interconversion, prokaryotes (M00140)
- Formaldehyde assimilation, ribulose monophosphate pathway (M00345)
- Histidine degradation, histidine => N-formiminoglutamate => glutamate (M00045)
- Citrate cycle, first carbon oxidation, oxaloacetate => 2-oxoglutarate (M00010)
- Citrate cycle, second carbon oxidation, 2-oxoglutarate => oxaloacetate (M00011)
- Glyoxylate cycle (M00012)
- Glycolysis, core module involving three-carbon compounds (M00002)
- Gluconeogenesis, oxaloacetate => fructose-6P (M00003)
- PRPP biosynthesis, ribose-5P => PRPP (M00005)
- Glycolysis (Embden-Meyerhof pathway), glucose => pyruvate (M00001)
- NAD biosynthesis, aspartate => quinolinate => NAD (M00115)
- Menaquinone biosynthesis, chorismate (+ polyprenyl-PP) => menaquinol (M00116)
- Pantothenate biosynthesis, valine/L-aspartate => pantothenate (M00119)
- Lysine biosynthesis, acetyl-DAP pathway, aspartate => lysine (M00525)
- Pentose phosphate pathway, non-oxidative phase, fructose-6P => ribose-5P (M00007)
- Citrate cycle (TCA cycle, Krebs cycle) (M00009)
- Proline biosynthesis, glutamate => proline (M00015)
- Methionine biosynthesis, aspartate => homoserine => methionine (M00017)
- Threonine biosynthesis, aspartate => homoserine => threonine (M00018)
- Coenzyme A biosynthesis, pantothenate => CoA (M00120)
- Biotin biosynthesis, pimeloyl-ACP/CoA => biotin (M00123)
- C5 isoprenoid biosynthesis, non-mevalonate pathway (M00096)
- Cytochrome bc1 complex respiratory unit (M00151)
- Cytochrome c oxidase, prokaryotes (M00155)
- UDP-Glc biosynthesis, Glc => UDP-Glc (M00549)
- Glycine cleavage system (M00621)
- Cytochrome aa3-600 menaquinol oxidase (M00416)
- Isoleucine biosynthesis, threonine => 2-oxobutanoate => isoleucine (M00570)
- Catechol meta-cleavage, catechol => acetyl-CoA / 4-methylcatechol => propanoyl-CoA (M00569)
- F-type ATPase, prokaryotes and chloroplasts (M00157)
- Biotin biosynthesis, BioW pathway, pimelate => pimeloyl-CoA => biotin (M00577)
- Phosphate acetyltransferase-acetate kinase pathway, acetyl-CoA => acetate (M00579)
- Leucine biosynthesis, 2-oxoisovalerate => 2-oxoisocaproate (M00432)
- Fatty acid biosynthesis, initiation (M00082)
- Fatty acid biosynthesis, elongation (M00083)
- Pyruvate oxidation, pyruvate => acetyl-CoA (M00307)
- Cysteine biosynthesis, methionine => cysteine (M00609)
- beta-Oxidation (M00087)
- Phosphatidylethanolamine (PE) biosynthesis, PA => PS => PE (M00093)
- Arginine biosynthesis, ornithine => arginine (M00844)
- Siroheme biosynthesis, glutamyl-tRNA => siroheme (M00846)
- Glycogen biosynthesis, glucose-1P => glycogen/starch (M00854)
- Lipoic acid biosynthesis, animals and bacteria, octanoyl-ACP => dihydrolipoyl-H => dihydrolipoyl-E2 (M00883)
- UDP-L-FucNAc biosynthesis, UDP-GlcNAc => UDP-L-FucNAc (M00923)
- Proline degradation, proline => glutamate (M00970)
- Proline metabolism (M00972)
- Heme biosynthesis, bacteria, glutamyl-tRNA => coproporphyrin III => heme (M00926)
- UDP-GlcNAc biosynthesis, prokaryotes, Fru-6P => UDP-GlcNAc (M00909)
- Pyridoxal phosphate biosynthesis, R5P + glyceraldehyde-3P + glutamine => pyridoxal-P (M00916)
- UDP-MurNAc biosynthesis, Fru-6P => UDP-MurNAc (M00995)
- PreQ1 biosynthesis, GTP => 7-Aminomethyl-7-deazaguanine (M00988)
- UDP-GlcA/GalA biosynthesis, UDP-Glc => UDP-GlcA => UDP-GalA (M00999)
